One subsystem of EMBL GEMs Anaerostipes caccae DSM 14662, a genome-scale metabolic model of Anaerostipes caccae DSM 14662: 68 reactions and 89 genes.
The model file names no subsystems; reactions are grouped by the subsystem or pathway that their identifiers have in BiGG, VMH, KEGG or MetaCyc, so a group may be only a fragment of its pathway.

- H+ [extracellular space] + 2 Hydroxymethyl phenol [extracellular space] <=> H+ [cytosol] + 2 Hydroxymethyl phenol [cytosol]. 2  hydroxymethyl phenol transport inout via proton symport, no gene assigned.
- H+ [extracellular space] + 2-Phosphoglycolate [extracellular space] <=> 2-Phosphoglycolate [cytosol] + H+ [cytosol]. 2 Phosphoglycolate transport inout via proton symport, no gene assigned.
- L Arabinitol [extracellular space] <=> L Arabinitol [cytosol]. L arabinitol transport via passive diffusion, no gene assigned.
- Phosphoenolpyruvate [cytosol] + N-Acetyl-D-glucosamine [extracellular space] => N-Acetyl-D-glucosamine 6-phosphate [cytosol] + Pyruvate [cytosol]. N-Acetyl-D-glucosamine transport via PEP:Pyr PTS, encoded by WP_006565447.1.
- N-Acetyl-D-mannosamine [extracellular space] + H+ [extracellular space] => N-Acetyl-D-mannosamine [cytosol] + H+ [cytosol]. N acetyl D mannosamine proton symport, no gene assigned.
- L-Arabinose [extracellular space] + H+ [extracellular space] <=> L-Arabinose [cytosol] + H+ [cytosol]. L-arabinose transport via proton symport, encoded by WP_006565937.1.
- Phosphoenolpyruvate [cytosol] + Arbutin [extracellular space] => Arbutin 6-phosphate [cytosol] + Pyruvate [cytosol]. Arbutin transport via PEPPyr PTS, encoded by WP_006566966.1 and WP_006567933.1 and WP_006568974.1.
- ATP [cytosol] + Calcium [cytosol] + H2O [cytosol] => ADP [cytosol] + H+ [cytosol] + Phosphate [cytosol] + Calcium [extracellular space]. Calcium efflux  via ABC system (EC 3.6.3, 3.6.3.8), encoded by WP_039947097.1.
- ATP [cytosol] + Cadmium [cytosol] + H2O [cytosol] => ADP [cytosol] + H+ [cytosol] + Phosphate [cytosol] + Cadmium [extracellular space]. Cadmium transport out via ABC system (EC 3.6.3.46), encoded by WP_006567069.1.
- Cadmium [cytosol] + H+ [extracellular space] + Potassium [extracellular space] => H+ [cytosol] + Potassium [cytosol] + Cadmium [extracellular space]. Cadminum transport out via antiport, encoded by LCQ53_RS12710.
- ATP [cytosol] + H2O [cytosol] + Choline [extracellular space] => ADP [cytosol] + Choline [cytosol] + H+ [cytosol] + Phosphate [cytosol]. Choline transport via ABC system, encoded by LCQ53_RS15860 and LCQ53_RS01805.
- ATP [cytosol] + H2O [cytosol] + Co2+ [extracellular space] => ADP [cytosol] + Co2+ [cytosol] + H+ [cytosol] + Phosphate [cytosol]. Cobalt transport via ABC system, encoded by (WP_006567117.1 and WP_006567747.1) or (WP_006567017.1 and WP_006567018.1 and WP_006568517.1) or (WP_006568517.1 and LCQ53_RS05500 and WP_006568519.1).
- ATP [cytosol] + Cu2+ [cytosol] + H2O [cytosol] => ADP [cytosol] + H+ [cytosol] + Phosphate [cytosol] + Cu2+ [extracellular space]. Copper export via ATPase (EC 3.6.3.4), encoded by WP_006566978.1.
- Cys-Gly [extracellular space] + H+ [extracellular space] => Cys-Gly [cytosol] + H+ [cytosol]. Cys Gly transport in via symport, no gene assigned.
- D-Alanine [extracellular space] + H+ [extracellular space] <=> D-Alanine [cytosol] + H+ [cytosol]. D-alanine transport via proton symport, encoded by LCQ53_RS08735 or LCQ53_RS10030.
- Dodecanoate (n-C12:0) [periplasm] + H+ [periplasm] => Dodecanoate (n-C12:0) [cytosol] + H+ [cytosol]. Dodecanoate transport via proton symport, no gene assigned.
- H+ [extracellular space] + Dextrin [extracellular space] => H+ [cytosol] + Dextrin [cytosol]. Dextrin transport in via proton symport, no gene assigned.
- H+ [extracellular space] + D-Serine [extracellular space] <=> H+ [cytosol] + D-Serine [cytosol]. D-serine transport via proton symport, encoded by LCQ53_RS10030.
- ATP [cytosol] + H2O [cytosol] + Fe2+ [extracellular space] => ADP [cytosol] + Fe2+ [cytosol] + H+ [cytosol] + Phosphate [cytosol]. Iron (II) transport via ABC system, encoded by WP_006566059.1 or obgE or (WP_006566041.1 and LCQ53_RS11875) or (WP_006567734.1 and WP_006567752.1).
- ATP [cytosol] + H2O [cytosol] + Fe3+ [extracellular space] => ADP [cytosol] + Fe3+ [cytosol] + H+ [cytosol] + Phosphate [cytosol]. Iron (III) transport via ABC system (EC 3.6.3.30), encoded by WP_006567734.1 and WP_006567752.1.
- Phosphoenolpyruvate [cytosol] + D-Fructose [extracellular space] => D-Fructose 1-phosphate [cytosol] + Pyruvate [cytosol]. D-fructose transport via PEP:Pyr PTS, encoded by LCQ53_RS09535 or (LCQ53_RS04290 and LCQ53_RS04295) or (WP_006566966.1 and LCQ53_RS09535 and WP_006568974.1) or (LCQ53_RS07415 and LCQ53_RS11695 and WP_006566966.1 and WP_006568974.1) or (WP_006566852.1 and WP_006566966.1 and LCQ53_RS13025 and WP_006568974.1 and LCQ53_RS01475 and LCQ53_RS01490).
- Phosphoenolpyruvate [cytosol] + Galactitol [extracellular space] => Galactitol 1-phosphate [cytosol] + Pyruvate [cytosol]. Galactitol transport via PEP:Pyr PTS, encoded by WP_006565992.1 and WP_006566197.1 and WP_006566198.1.
- Phosphoenolpyruvate [cytosol] + D-Glucosamine [extracellular space] => D-Glucosamine 6-phosphate [cytosol] + Pyruvate [cytosol]. D-glucosamine transport via PEP:Pyr PTS, encoded by (WP_006566966.1 and LCQ53_RS05455 and WP_006568974.1) or (WP_006566966.1 and WP_006568879.1 and WP_006568974.1 and LCQ53_RS01475 and LCQ53_RS01480).
- Phosphoenolpyruvate [cytosol] + D-Glucose [extracellular space] => D-Glucose 6-phosphate [cytosol] + Pyruvate [cytosol]. D-glucose transport via PEP:Pyr PTS, encoded by (WP_006568404.1 and LCQ53_RS13045) or (WP_006566966.1 and LCQ53_RS13045 and WP_006568974.1) or (WP_006566966.1 and WP_006568879.1 and WP_006568974.1 and LCQ53_RS01475 and LCQ53_RS01480).
- ATP [cytosol] + H2O [cytosol] + L-Glutamine [extracellular space] => ADP [cytosol] + L-Glutamine [cytosol] + H+ [cytosol] + Phosphate [cytosol]. L-glutamine transport via ABC system (EC 3.6.3.21), encoded by WP_006568211.1 and LCQ53_RS06775 and LCQ53_RS06770 and LCQ53_RS06765.
- ATP [cytosol] + H2O [cytosol] + L-Glutamate [extracellular space] => ADP [cytosol] + L-Glutamate [cytosol] + H+ [cytosol] + Phosphate [cytosol]. L-glutamate transport via ABC system (EC 3.6.3.21), encoded by WP_006568355.1 and WP_006568356.1.
- L-Glutamate [extracellular space] + H+ [extracellular space] <=> L-Glutamate [cytosol] + H+ [cytosol]. L glutamate transport via proton symport  reversible, encoded by WP_006567532.1.
- L-Glutamate [extracellular space] + Sodium [extracellular space] => L-Glutamate [cytosol] + Sodium [cytosol]. Na+/glutamate symport, encoded by WP_006567532.1.
- ATP [cytosol] + H2O [cytosol] + Glycine betaine [extracellular space] => ADP [cytosol] + Glycine betaine [cytosol] + H+ [cytosol] + Phosphate [cytosol]. Glycine betaine transport via ABC system, encoded by LCQ53_RS15860 and LCQ53_RS01805.
- Glycine betaine [extracellular space] + H+ [extracellular space] <=> Glycine betaine [cytosol] + H+ [cytosol]. Glycine betaine transport via proton symport, reversible, no gene assigned.
- Phosphate [cytosol] + Glycerol 3-phosphate [extracellular space] => Glycerol 3-phosphate [cytosol] + Phosphate [extracellular space]. Glycerol-3-phosphate : phosphate antiporter, encoded by WP_006569055.1.
- Glycerol [extracellular space] => Glycerol [cytosol]. Glycerol transport via uniport (facilitated diffusion), encoded by LCQ53_RS08400.
- H+ [periplasm] + Hexadecanoate (n-C16:0) [periplasm] => H+ [cytosol] + Hexadecanoate (n-C16:0) [cytosol]. Hexadecanoate transport via proton symport, no gene assigned.
- H+ [extracellular space] + Hydroquinone [extracellular space] <=> H+ [cytosol] + Hydroquinone [cytosol]. Hydroquinone transport inout via proton symport, no gene assigned.
- H+ [extracellular space] + L-Isoleucine [extracellular space] <=> H+ [cytosol] + L-Isoleucine [cytosol]. L isoleucine reversible transport via proton symport, encoded by WP_006567468.1 and LCQ53_RS09350.
- H+ [extracellular space] + L-Leucine [extracellular space] <=> H+ [cytosol] + L-Leucine [cytosol]. L leucine reversible transport via proton symport, encoded by WP_006567468.1 and LCQ53_RS09350.
- L-Lactate [cytosol] + Sodium [cytosol] + 2 H+ [extracellular space] + L-Malate [extracellular space] => 2 H+ [cytosol] + L-Malate [cytosol] + L-Lactate [extracellular space] + Sodium [extracellular space]. Malate HNa lactate antiporter, encoded by LCQ53_RS00110.
- ATP [cytosol] + H2O [cytosol] + Maltose [extracellular space] => ADP [cytosol] + H+ [cytosol] + Maltose [cytosol] + Phosphate [cytosol]. Maltose transport via ABC system (EC 3.6.3.19), no gene assigned.
- ATP [cytosol] + H2O [cytosol] + Maltoheptaose [extracellular space] => ADP [cytosol] + H+ [cytosol] + Maltoheptaose [cytosol] + Phosphate [cytosol]. MALTHPabc, no gene assigned.
- Phosphoenolpyruvate [cytosol] + Maltose [extracellular space] => Maltose 6'-phosphate [cytosol] + Pyruvate [cytosol]. Maltose transport via PEP:Pyr PTS, encoded by WP_006566966.1 and WP_006568399.1 and WP_006568974.1.
- Phosphoenolpyruvate [cytosol] + D-Mannose [extracellular space] => D-Mannose 6-phosphate [cytosol] + Pyruvate [cytosol]. D-mannose transport via PEP:Pyr PTS, encoded by WP_006568983.1 or (WP_006566966.1 and WP_006568974.1 and WP_006568983.1) or (WP_006566966.1 and WP_006568879.1 and WP_006568974.1 and LCQ53_RS01475 and LCQ53_RS01480).
- ATP [cytosol] + H2O [cytosol] + L-Methionine [extracellular space] => ADP [cytosol] + H+ [cytosol] + L-Methionine [cytosol] + Phosphate [cytosol]. L-methionine transport via ABC system, encoded by (LCQ53_RS11010 and LCQ53_RS11005 and WP_006568353.1) or (LCQ53_RS11010 and LCQ53_RS15290 and WP_006568353.1).
- ATP [cytosol] + H2O [cytosol] + Magnesium [extracellular space] => ADP [cytosol] + H+ [cytosol] + Magnesium [cytosol] + Phosphate [cytosol]. Magnesium transport via ABC system (EC 3.6.3.2), encoded by WP_039946198.1.
- Magnesium [extracellular space] => Magnesium [cytosol]. Magnesium transport in/out via permease (no H+), encoded by WP_006565495.1 or WP_006568820.1.
- Phosphoenolpyruvate [cytosol] + D-Mannitol [extracellular space] => D-Mannitol 1-phosphate [cytosol] + Pyruvate [cytosol]. Mannitol transport via PEP:Pyr PTS, encoded by WP_006565616.1 and WP_006566966.1 and WP_006568974.1.
- H+ [extracellular space] + Mn2+ [extracellular space] => H+ [cytosol] + Mn2+ [cytosol]. Manganese transport in via proton symport, no gene assigned.
- ATP [cytosol] + H2O [cytosol] + Molybdate [extracellular space] => ADP [cytosol] + H+ [cytosol] + Molybdate [cytosol] + Phosphate [cytosol]. Molybdate transport via ABC system (EC 3.6.3.29), encoded by WP_006569003.1 and WP_039947138.1 and WP_050754311.1.
- H+ [periplasm] + Ammonium [periplasm] => H+ [cytosol] + Ammonium [cytosol]. Ammonia ireversible transport (periplasm), encoded by WP_006568664.1.
- Nitrite [cytosol] + Nitrate [extracellular space] => Nitrate [cytosol] + Nitrite [extracellular space]. Nitrate transport in via nitrite antiport, no gene assigned.
- H+ [periplasm] + Undecaprenyl diphosphate galactose-rhamnose-mannose-abequose-acetyl [cytosol] => H+ [cytosol] + Undecaprenyl diphosphate galactose-rhamnose-mannose-abequose-acetyl [periplasm]. O-antigen unit (O5) translocase, no gene assigned.
- Undecaprenyl diphosphate galactose-rhamnose-mannose-abequose-acetyl [periplasm] => Undecaprenyl diphosphate galactose-rhamnose-mannose-abequose-acetyl [extracellular space]. O-antigen unit (O5) translocase, no gene assigned.
- H+ [periplasm] + Octadecanoate (n-C18:0) [periplasm] => H+ [cytosol] + Octadecanoate (n-C18:0) [cytosol]. Octadecanoate transport via proton symport, no gene assigned.
- H+ [periplasm] + Octadecenoate (n-C18:1) [periplasm] => H+ [cytosol] + Octadecenoate (n-C18:1) [cytosol]. Octadecenoate transport via proton symport, no gene assigned.
- ATP [cytosol] + H2O [cytosol] + Phosphate [extracellular space] => ADP [cytosol] + H+ [cytosol] + 2 Phosphate [cytosol]. Phosphate transport via ABC system (EC 3.6.3.27), encoded by pstB or (WP_006568081.1 and WP_006568082.1 and pstB and WP_006568798.1).
- 3 Sodium [extracellular space] + Phosphate [extracellular space] => 3 Sodium [cytosol] + Phosphate [cytosol]. Phosphate transport in/out via three Na+ symporter, encoded by LCQ53_RS13405.
- ATP [cytosol] + H2O [cytosol] + L-Proline [extracellular space] => ADP [cytosol] + H+ [cytosol] + Phosphate [cytosol] + L-Proline [cytosol]. L-proline transport via ABC system, encoded by (LCQ53_RS15860 and LCQ53_RS01805) or (WP_006568537.1 and WP_006568620.1).
- ATP [cytosol] + H2O [cytosol] + Putrescine [extracellular space] => ADP [cytosol] + H+ [cytosol] + Phosphate [cytosol] + Putrescine [cytosol]. Putrescine transport via ABC system (EC 3.6.3.31), encoded by WP_006566061.1 and WP_006566062.1 and LCQ53_RS11765 and WP_039946291.1.
- H+ [extracellular space] + Riboflavin [extracellular space] => H+ [cytosol] + Riboflavin [cytosol]. Riboflavin transport in via proton symport, encoded by WP_039946515.1.
- 3 H+ [cytosol] + NAD+ [cytosol] + Ferredoxin (reduced form 4:2) [cytosol] => NADH [cytosol] + 2 H+ [extracellular space] + Ferredoxin (oxidized form 4:2) [cytosol]. Ferredoxin:NAD oxidoreductase ( 2 protons traslocation), encoded by LCQ53_RS14655 and rsxA and rsxE and LCQ53_RS14640 and WP_006567157.1 and WP_039946618.1.
- Phosphoenolpyruvate [cytosol] + Salicin [extracellular space] => Pyruvate [cytosol] + Salicin 6-phosphate [cytosol]. Salicin transport via PEP:Pyr PTS, encoded by WP_006566966.1 and WP_006567933.1 and WP_006568974.1.
- Sulfur [extracellular space] <=> Sulfur [cytosol]. Sulfur diffusion, spontaneous (no gene).
- Phosphoenolpyruvate [cytosol] + Sucrose [extracellular space] => Pyruvate [cytosol] + Sucrose 6-phosphate [cytosol]. Sucrose transport via PEP:Pyr PTS, encoded by WP_006566004.1.
- H+ [periplasm] + Tetradecanoate (n-C14:0) [periplasm] => H+ [cytosol] + Tetradecanoate (n-C14:0) [cytosol]. Tetradecanoate transport via proton symport, no gene assigned.
- H+ [extracellular space] + L-Valine [extracellular space] <=> H+ [cytosol] + L-Valine [cytosol]. L valine reversible transport via proton symport, encoded by WP_006567468.1 and LCQ53_RS09350.
- H+ [extracellular space] + Xanthine [extracellular space] => H+ [cytosol] + Xanthine [cytosol]. Xanthine transport in via proton symport, encoded by WP_006569035.1.
- H+ [extracellular space] + D-Xylose [extracellular space] => H+ [cytosol] + D-Xylose [cytosol]. D-xylose transport in via proton symport, no gene assigned.
- Zinc [cytosol] + H+ [extracellular space] + Potassium [extracellular space] => H+ [cytosol] + Potassium [cytosol] + Zinc [extracellular space]. Zinc transport out via antiport, encoded by LCQ53_RS12710.
- ATP [cytosol] + H2O [cytosol] + Zinc [extracellular space] => ADP [cytosol] + H+ [cytosol] + Phosphate [cytosol] + Zinc [cytosol]. Zinc transport via ABC system (EC 3.6.3.5), no gene assigned.

Subsystem: Transport